One subsystem of Model Exported from COBRA Toolbox (emilpaulitz/PCM), a genome-scale metabolic model of an organism or community that the file does not name: 5 reactions and 1 gene.

1. NAD+ phosphohydrolase, EC 3.6.1.22, 3.6.1.9
   H2O, water + NAD+ + 0.00900115 prot_Q94A82 → Adenosine 5-monophosphate + 2 H+, proton + Nicotinamide D-ribonucleotide  (chloroplast)
   Genes: At5g20070
   Rhea 11800, 11801; KEGG R00103; MetaNetX MNXR145755
   Note: Imported from aragem model, gpr from Uniprot

2. nicotinamide amidohydrolase, EC 3.5.1.19
   H2O, water + H+, proton + Nicotinamide + 0.447201 prot_standard → Nicotinate + Ammonia  (chloroplast)
   Rhea 14545, 14546; KEGG R01268; MetaNetX MNXR101977
   Note: Evidence and GPR from Uniprot or BRENDA

3. 5-phospho-alpha-D-ribose 1-diphosphate:nicotinate ligase (ADP, diphosphate-forming), EC 6.3.4.21
   H2O, water + Adenosine 5-triphosphate + Nicotinate + 5-Phosphoribosyl 1-pyrophosphate + 0.447201 prot_standard → Adenosine 5-diphosphate + Orthophosphate + Diphosphate, Pyrophosphate + H+, proton + Nicotinic acid ribonucleotide  (chloroplast)
   Rhea 36163, 36164; KEGG R01724; MetaNetX MNXR188489
   Note: Evidence and GPR from Uniprot or BRENDA

4. ATP:nicotinamide-nucleotide adenylyltransferase, EC 2.7.7.1, 2.7.7.18
   Adenosine 5-triphosphate + H+, proton + Nicotinic acid ribonucleotide + 0.447201 prot_standard → Diphosphate, Pyrophosphate + Deamino-NAD+  (chloroplast)
   Rhea 22860, 22861; KEGG R03005; MetaNetX MNXR188513
   Note: Evidence and GPR from Uniprot or BRENDA

5. deamido-NAD+:L-glutamine amido-ligase (AMP-forming), EC 6.3.5.1
   H2O, water + Adenosine 5-triphosphate + Glutamine + Deamino-NAD+ + 0.447201 prot_standard → Adenosine 5-monophosphate + Diphosphate, Pyrophosphate + Glutamate + H+, proton + NAD+  (chloroplast)
   Rhea 24384, 24385; KEGG R00257; MetaNetX MNXR190938
   Note: Evidence and GPR from Uniprot or BRENDA

Subsystem: MetaCyc:NAD salvage (plants)